Pathway: Pentose and glucuronate interconversions - Synechococcus sp. WH 8103
KEGG pathway synw00040
Organism: Synechococcus sp. WH 8103 (Prokaryotes > Bacteria > Cyanobacteriota > Synechococcus)
Projected from a reference pathway through KEGG orthologs, so not all of it need apply to this organism.
Class: Metabolism > Carbohydrate metabolism

[Reactions]
  UDP-glucose <=> UDP-glucuronate. UDP-glucose + H2O + 2 NAD+ <=> UDP-glucuronate + 2 NADH + 2 H+ (R00286, EC 1.1.1.22). Catalysed by UDPglucose 6-dehydrogenase: ugd (SynWH8103_00220).
  D-Ribulose 5-phosphate <=> D-Xylulose 5-phosphate (R01529, EC 5.1.3.1). Catalysed by ribulose-phosphate 3-epimerase: rpe (SynWH8103_01250).
  D-Ribulose <=> D-Ribulose 5-phosphate. ATP + D-Ribulose <=> ADP + D-Ribulose 5-phosphate (R01526, EC 2.7.1.47). Catalysed by D-ribulokinase: SynWH8103_02277.
